# Cardiolipin Biosynthesis CL(13:0/15:0/15:0/19:0) (SMP0666561)

Organism: Rattus norvegicus
Category: Metabolite Pathway / Metabolic
Propagated by homology from SMP0225874

## Summary
Cardiolipin (CL) is an important component of the inner mitochondrial membrane where it constitutes about 20% of the total lipid composition. It is essential for the optimal function of numerous enzymes that are involved in mitochondrial energy metabolism (Wikipedia). Cardiolipin biosynthesis occurs mainly in the mitochondria, but there also exists an alternative synthesis route for CDP-diacylglycerol that takes place in the endoplasmic reticulum. This second route may supplement this pathway. All membrane-localized enzymes are coloured dark green in the image. First, dihydroxyacetone phosphate (or glycerone phosphate) from glycolysis is used by the cytosolic enzyme glycerol-3-phosphate dehydrogenase [NAD(+)] to synthesize sn-glycerol 3-phosphate. Second, the mitochondrial outer membrane enzyme glycerol-3-phosphate acyltransferase esterifies an acyl-group to the sn-1 position of sn-glycerol 3-phosphate to form 1-acyl-sn-glycerol 3-phosphate (lysophosphatidic acid or LPA). Third, the enzyme 1-acyl-sn-glycerol-3-phosphate acyltransferase converts LPA into phosphatidic acid (PA or 1,2-diacyl-sn-glycerol 3-phosphate) by esterifying an acyl-group to the sn-2 position of the glycerol backbone. PA is then transferred to the inner mitochondrial membrane to continue cardiolipin synthesis. Fourth, magnesium-dependent phosphatidate cytidylyltransferase catalyzes the conversion of PA into CDP-diacylglycerol. Fifth, CDP-diacylglycerol--glycerol-3-phosphate 3-phosphatidyltransferase synthesizes phosphatidylglycerophosphate (PGP). Sixth, phosphatidylglycerophosphatase and protein-tyrosine phosphatase dephosphorylates PGP to form phosphatidylglycerol (PG). Last, cardiolipin synthase catalyzes the synthesis of cardiolipin by transferring a phosphatidyl group from a second CDP-diacylglycerol to PG. It requires a divalent metal cation cofactor.

## References
PMID 15057822, PMID 22673903, PMID 15489334, PMID 15632090